# Cardiolipin Biosynthesis CL(10:0/i-17:0/i-17:0/i-20:0) (SMP0182001, PW183693)

Organism: Homo sapiens
Category: Metabolic

## Description
Cardiolipin (CL) is an important component of the inner mitochondrial membrane where it constitutes about 20% of the total lipid composition. It is essential for the optimal function of numerous enzymes that are involved in mitochondrial energy metabolism (Wikipedia). Cardiolipin biosynthesis occurs mainly in the mitochondria, but there also exists an alternative synthesis route for CDP-diacylglycerol that takes place in the endoplasmic reticulum. This second route may supplement this pathway. All membrane-localized enzymes are coloured dark green in the image. First, dihydroxyacetone phosphate (or glycerone phosphate) from glycolysis is used by the cytosolic enzyme glycerol-3-phosphate dehydrogenase [NAD(+)] to synthesize sn-glycerol 3-phosphate. Second, the mitochondrial outer membrane enzyme glycerol-3-phosphate acyltransferase esterifies an acyl-group to the sn-1 position of sn-glycerol 3-phosphate to form 1-acyl-sn-glycerol 3-phosphate (lysophosphatidic acid or LPA). Third, the enzyme 1-acyl-sn-glycerol-3-phosphate acyltransferase converts LPA into phosphatidic acid (PA or 1,2-diacyl-sn-glycerol 3-phosphate) by esterifying an acyl-group to the sn-2 position of the glycerol backbone. PA is then transferred to the inner mitochondrial membrane to continue cardiolipin synthesis. Fourth, magnesium-dependent phosphatidate cytidylyltransferase catalyzes the conversion of PA into CDP-diacylglycerol. Fifth, CDP-diacylglycerol--glycerol-3-phosphate 3-phosphatidyltransferase synthesizes phosphatidylglycerophosphate (PGP). Sixth, phosphatidylglycerophosphatase and protein-tyrosine phosphatase dephosphorylates PGP to form phosphatidylglycerol (PG). Last, cardiolipin synthase catalyzes the synthesis of cardiolipin by transferring a phosphatidyl group from a second CDP-diacylglycerol to PG. It requires a divalent metal cation cofactor.

## Reactions among these elements
1. Dihydroxyacetone phosphate + NADH => Glycerol 3-phosphate + NAD; catalyst: Glycerol-3-phosphate dehydrogenase [NAD(+)], cytoplasmic (GPD1)
2. Decanoyl-CoA + Glycerol 3-phosphate => Coenzyme A + LysoPA(10:0/0:0); catalyst: Glycerol-3-phosphate acyltransferase (GPAM), glycerol-3-phosphate acyltransferase
3. LysoPA(10:0/0:0) + Isoheptadecanoyl-CoA => Coenzyme A + PA(10:0/i-17:0); catalyst: 1-Acyl-sn-glycerol-3-phosphate acyltransferase epsilon

## Proteins
Glycerol-3-phosphate dehydrogenase [NAD(+)], cytoplasmic (GPD1, P21695); 1-Acyl-sn-glycerol-3-phosphate acyltransferase epsilon (AGPAT5, Q9NUQ2); Phosphatidate cytidylyltransferase 2 (CDS2, O95674); CDP-diacylglycerol--glycerol-3-phosphate 3-phosphatidyltransferase, mitochondrial (PGS1, Q32NB8); Phosphatidylglycerophosphatase and protein-tyrosine phosphatase 1 (PTPMT1, Q8WUK0); Cardiolipin synthase (CRLS1, Q9UJA2); Glycerol-3-phosphate acyltransferase

## Genes in the diagram
GPAM

## Metabolites
CDP-DG(i-17:0/i-20:0); Coenzyme A; Cytidine monophosphate; Cytidine triphosphate; Decanoyl-CoA; Dihydroxyacetone phosphate; Glycerol 3-phosphate; Hydrogen Ion; Isoheptadecanoyl-CoA; LysoPA(10:0/0:0); NAD; NADH; PA(10:0/i-17:0); PG(16:0/16:0); Phosphate; Pyrophosphate; Water

## References
PMID 16678169, PMID 21173190, PMID 22409430, PMID 18238778, PMID 24549054, PMID 7772607, PMID 14702039, PMID 17974005